Biosynthesis of cofactors - Thermodesulfobacterium commune
KEGG pathway tcm01240
Organism: Thermodesulfobacterium commune (Prokaryotes > Bacteria > Thermodesulfobacteriota > Thermodesulfobacterium)
The steps and any description are KEGG's general ones. This genome's genes are matched to them by orthology.
Class: Pathway map

[Menaquinone biosynthesis, futalosine pathway (module M00930, complete in this genome)]
(1) Chorismate => 3-[(1-Carboxyvinyl)oxy]benzoate. Chorismate <=> 3-[(1-Carboxyvinyl)oxy]benzoate + H2O (R10666, EC 4.2.1.151). Catalysed by chorismate dehydratase: HL41_07405.
(2) 3-[(1-Carboxyvinyl)oxy]benzoate => 6-Amino-6-deoxyfutalosine. S-Adenosyl-L-methionine + 3-[(1-Carboxyvinyl)oxy]benzoate + H2O <=> 6-Amino-6-deoxyfutalosine + L-Methionine + HCO3- (R10667, EC 2.5.1.120). Catalysed by aminodeoxyfutalosine synthase: HL41_03805.
(3) 6-Amino-6-deoxyfutalosine => Futalosine. 6-Amino-6-deoxyfutalosine + H2O <=> Futalosine + Ammonia (R10695, EC 3.5.4.40). Catalysed by aminodeoxyfutalosine deaminase: HL41_07410.
(4) Futalosine => Dehypoxanthine futalosine. Futalosine + H2O <=> Dehypoxanthine futalosine + Hypoxanthine (R08587, EC 3.2.2.26). Catalysed by futalosine hydrolase: HL41_06220.
(5) Dehypoxanthine futalosine => Cyclic dehypoxanthine futalosine. Dehypoxanthine futalosine + S-Adenosyl-L-methionine <=> Cyclic dehypoxanthine futalosine + 5'-Deoxyadenosine + L-Methionine (R08588, EC 1.21.98.1). Catalysed by cyclic dehypoxanthinyl futalosine synthase: HL41_07415.
(6) Cyclic dehypoxanthine futalosine => 1,4-Dihydroxy-6-naphthoate. Cyclic dehypoxanthine futalosine <=> 1,4-Dihydroxy-6-naphthoate + Glycerone (R08589, EC 4.1.99.29). Catalysed by 5,8-dihydroxy-2-naphthoate synthase: HL41_06225.

[Pyrimidine ribonucleotide biosynthesis, UMP => UDP/UTP,CDP/CTP (module M00052, complete in this genome)]
(1) UMP <=> UDP. ATP + UMP <=> ADP + UDP (R00158, EC 2.7.4.22). Catalysed by uridylate kinase: HL41_01345.
(2) UDP <=> UTP. ATP + UDP <=> ADP + UTP (R00156, EC 2.7.4.6). Catalysed by nucleoside-diphosphate kinase: HL41_03545.
(3) UTP => CTP. ATP + UTP + Ammonia <=> ADP + Orthophosphate + CTP (R00571, EC 6.3.4.2). Catalysed by CTP synthase: pyrG (HL41_00285). Alternatively: ATP + UTP + L-Glutamine + H2O <=> ADP + Orthophosphate + CTP + L-Glutamate (R00573, EC 6.3.4.2). Catalysed by CTP synthase: pyrG.
(4) CTP <=> CDP. ATP + CDP <=> ADP + CTP (R00570, EC 2.7.4.6). Catalysed by nucleoside-diphosphate kinase: HL41_03545.

[NAD biosynthesis, aspartate => quinolinate => NAD (module M00115, complete in this genome)]
(1) L-Aspartate => Iminoaspartate. L-Aspartate + Oxygen <=> Iminoaspartate + Hydrogen peroxide (R00481, EC 1.4.3.16). Catalysed by L-aspartate oxidase: HL41_00650.
(2) Iminoaspartate => Quinolinate. Quinolinate + 2 H2O + Orthophosphate <=> Iminoaspartate + Glycerone phosphate (R04292, EC 2.5.1.72). Catalysed by quinolinate synthase: HL41_00275.
(3) Quinolinate => Nicotinate D-ribonucleotide. Nicotinate D-ribonucleotide + Diphosphate + CO2 <=> Quinolinate + 5-Phospho-alpha-D-ribose 1-diphosphate (R03348, EC 2.4.2.19). Catalysed by nicotinate-nucleotide pyrophosphorylase (carboxylating): HL41_01150.
(4) Nicotinate D-ribonucleotide => Deamino-NAD+. ATP + Nicotinate D-ribonucleotide <=> Diphosphate + Deamino-NAD+ (R03005, EC 2.7.7.18). Catalysed by nicotinate-nucleotide adenylyltransferase: HL41_06505.
(5) Deamino-NAD+ => NAD+. ATP + Deamino-NAD+ + L-Glutamine + H2O <=> AMP + Diphosphate + NAD+ + L-Glutamate (R00257, EC 6.3.5.1). Catalysed by NAD+ synthase (glutamine-hydrolysing): HL41_03970.

[Pantothenate biosynthesis, valine/L-aspartate => pantothenate (module M00119, complete in this genome)]
(1) L-Valine <=> 3-Methyl-2-oxobutanoic acid. L-Valine + 2-Oxoglutarate <=> 3-Methyl-2-oxobutanoic acid + L-Glutamate (R01214, EC 2.6.1.42). Catalysed by branched-chain amino acid aminotransferase: HL41_03820.
(2) 3-Methyl-2-oxobutanoic acid => 2-Dehydropantoate. 5,10-Methylenetetrahydrofolate + 3-Methyl-2-oxobutanoic acid + H2O <=> Tetrahydrofolate + 2-Dehydropantoate (R01226, EC 2.1.2.11). Catalysed by 3-methyl-2-oxobutanoate hydroxymethyltransferase: HL41_05980.
(3) 2-Dehydropantoate => (R)-Pantoate. (R)-Pantoate + NADP+ <=> 2-Dehydropantoate + NADPH + H+ (R02472, EC 1.1.1.169). Catalysed by 2-dehydropantoate 2-reductase: HL41_02520.
(4) New starting compound: L-Aspartate => beta-Alanine. L-Aspartate <=> beta-Alanine + CO2 (R00489, EC 4.1.1.11). Catalysed by aspartate 1-decarboxylase: HL41_09055.
(5) (R)-Pantoate + beta-Alanine => Pantothenate. ATP + (R)-Pantoate + beta-Alanine <=> AMP + Diphosphate + Pantothenate (R02473, EC 6.3.2.1). Catalysed by pantoate--beta-alanine ligase: HL41_09050.

[Coenzyme A biosynthesis, pantothenate => CoA (module M00120, complete in this genome)]
(1) Pantothenate => D-4'-Phosphopantothenate. ATP + Pantothenate <=> ADP + D-4'-Phosphopantothenate (R03018, EC 2.7.1.33). Catalysed by type III pantothenate kinase: HL41_02025.
(2) D-4'-Phosphopantothenate => (R)-4'-Phosphopantothenoyl-L-cysteine. CTP + D-4'-Phosphopantothenate + L-Cysteine <=> CMP + Diphosphate + (R)-4'-Phosphopantothenoyl-L-cysteine (R04231, EC 6.3.2.5). Catalysed by phosphopantothenoylcysteine decarboxylase / phosphopantothenate---cysteine ligase: HL41_07815.
(3) (R)-4'-Phosphopantothenoyl-L-cysteine => Pantetheine 4'-phosphate. (R)-4'-Phosphopantothenoyl-L-cysteine <=> Pantetheine 4'-phosphate + CO2 (R03269, EC 4.1.1.36). Catalysed by phosphopantothenoylcysteine decarboxylase / phosphopantothenate---cysteine ligase: HL41_07815.
(4) Pantetheine 4'-phosphate => Dephospho-CoA. ATP + Pantetheine 4'-phosphate <=> Diphosphate + Dephospho-CoA (R03035, EC 2.7.7.3). Catalysed by pantetheine-phosphate adenylyltransferase: coaD (HL41_01660).
(5) Dephospho-CoA => CoA. ATP + Dephospho-CoA <=> ADP + CoA (R00130, EC 2.7.1.24). Catalysed by dephospho-CoA kinase: HL41_05875.

[Thiamine biosynthesis, archaea, AIR (+ NAD+) => TMP/TPP (module M00896, complete in this genome)]
(1) Glycine + NAD+ => ADP-5-ethyl-4-methylthiazole-2-carboxylate. NAD+ + Glycine + Hydrogen sulfide <=> Nicotinamide + ADP-5-ethyl-4-methylthiazole-2-carboxylate + 3 H2O (R12026, EC 2.4.2.59). Catalysed by sulfide-dependent adenosine diphosphate thiazole synthase: HL41_01820.
(2) ADP-5-ethyl-4-methylthiazole-2-carboxylate => 2-(2-Carboxy-4-methylthiazol-5-yl)ethyl phosphate. Reaction R10711. No gene is listed for this step.
(3) New starting compound: Aminoimidazole ribotide => 4-Amino-2-methyl-5-(phosphooxymethyl)pyrimidine. Aminoimidazole ribotide + S-Adenosyl-L-methionine <=> 4-Amino-2-methyl-5-(phosphooxymethyl)pyrimidine + 5'-Deoxyadenosine + L-Methionine + Formate + CO (R03472, EC 4.1.99.17). Catalysed by phosphomethylpyrimidine synthase: HL41_06710.
(4) 4-Amino-2-methyl-5-(phosphooxymethyl)pyrimidine => 4-Amino-5-hydroxymethyl-2-methylpyrimidine diphosphate. ATP + 4-Amino-2-methyl-5-(phosphooxymethyl)pyrimidine <=> ADP + 4-Amino-5-hydroxymethyl-2-methylpyrimidine diphosphate (R04509, EC 2.7.4.7). Catalysed by hydroxymethylpyrimidine/phosphomethylpyrimidine kinase: HL41_04090.
(5) 4-Amino-5-hydroxymethyl-2-methylpyrimidine diphosphate + 2-(2-Carboxy-4-methylthiazol-5-yl)ethyl phosphate => Thiamin monophosphate. 4-Amino-5-hydroxymethyl-2-methylpyrimidine diphosphate + 2-(2-Carboxy-4-methylthiazol-5-yl)ethyl phosphate <=> Thiamin monophosphate + Diphosphate + CO2 (R10712, EC 2.5.1.3). Catalysed by thiamine-phosphate pyrophosphorylase: HL41_07235.
(6) Thiamin monophosphate => Thiamin diphosphate. ATP + Thiamin monophosphate <=> ADP + Thiamin diphosphate (R00617, EC 2.7.4.16). Catalysed by thiamine-monophosphate kinase: HL41_03550.

[Adenine ribonucleotide biosynthesis, IMP => ADP,ATP (module M00049, complete in this genome)]
(1) IMP => N6-(1,2-Dicarboxyethyl)-AMP. GTP + IMP + L-Aspartate <=> GDP + Orthophosphate + N6-(1,2-Dicarboxyethyl)-AMP (R01135, EC 6.3.4.4). Catalysed by adenylosuccinate synthase: HL41_03080.
(2) N6-(1,2-Dicarboxyethyl)-AMP => AMP. N6-(1,2-Dicarboxyethyl)-AMP <=> Fumarate + AMP (R01083, EC 4.3.2.2). Catalysed by adenylosuccinate lyase: HL41_08830.
(3) AMP => ADP. ATP + AMP <=> 2 ADP (R00127, EC 2.7.4.3). Catalysed by adenylate kinase: HL41_05340.
(4) ADP => ATP. ATP + NDP <=> ADP + Nucleoside triphosphate (R00331, EC 2.7.4.6). Catalysed by nucleoside-diphosphate kinase: HL41_03545.

[C1-unit interconversion, prokaryotes (module M00140, complete in this genome)]
(1) Tetrahydrofolate => 5,10-Methylenetetrahydrofolate. 5,10-Methylenetetrahydrofolate + Glycine + H2O <=> Tetrahydrofolate + L-Serine (R00945, EC 2.1.2.1). Catalysed by glycine hydroxymethyltransferase: HL41_05500.
(2) 5,10-Methylenetetrahydrofolate <=> 5,10-Methenyltetrahydrofolate. 5,10-Methylenetetrahydrofolate + NADP+ <=> 5,10-Methenyltetrahydrofolate + NADPH (R01220, EC 1.5.1.5). Catalysed by methylenetetrahydrofolate dehydrogenase (NADP+) / methenyltetrahydrofolate cyclohydrolase: HL41_07655.
(3) 5,10-Methenyltetrahydrofolate <=> 10-Formyltetrahydrofolate. 5,10-Methenyltetrahydrofolate + H2O <=> 10-Formyltetrahydrofolate + H+ (R01655, EC 3.5.4.9). Catalysed by methylenetetrahydrofolate dehydrogenase (NADP+) / methenyltetrahydrofolate cyclohydrolase: HL41_07655.
(4) 10-Formyltetrahydrofolate => Tetrahydrofolate. Tetrahydrofolate + Formate + ATP <=> ADP + Orthophosphate + 10-Formyltetrahydrofolate (R00943, EC 6.3.4.3). Catalysed by formate--tetrahydrofolate ligase: HL41_07660.

[Heme biosynthesis, plants and bacteria, glutamate => heme (module M00121, partly present)]
(1) L-Glutamate => L-Glutamyl-tRNA(Glu). tRNA(Glu) + L-Glutamate + ATP <=> L-Glutamyl-tRNA(Glu) + Diphosphate + AMP (R05578, EC 6.1.1.17). Catalysed by glutamyl-tRNA synthetase: HL41_03130.
(2) L-Glutamyl-tRNA(Glu) => (S)-4-Amino-5-oxopentanoate. L-Glutamyl-tRNA(Glu) + NADPH + H+ <=> (S)-4-Amino-5-oxopentanoate + tRNA(Glu) + NADP+ (R04109, EC 1.2.1.70). Catalysed by glutamyl-tRNA reductase: HL41_06555.
(3) (S)-4-Amino-5-oxopentanoate => 5-Aminolevulinate. 5-Aminolevulinate <=> (S)-4-Amino-5-oxopentanoate (R02272, EC 5.4.3.8). Catalysed by glutamate-1-semialdehyde 2,1-aminomutase: HL41_00480.
(4) 5-Aminolevulinate => Porphobilinogen. 2 5-Aminolevulinate <=> Porphobilinogen + 2 H2O (R00036, EC 4.2.1.24). Catalysed by porphobilinogen synthase: HL41_02340.
(5) Porphobilinogen => Hydroxymethylbilane. 4 Porphobilinogen + H2O <=> Hydroxymethylbilane + 4 Ammonia (R00084, EC 2.5.1.61). Catalysed by hydroxymethylbilane synthase: HL41_03645.
(6) Hydroxymethylbilane => Uroporphyrinogen III. Hydroxymethylbilane <=> Uroporphyrinogen III + H2O (R03165, EC 4.2.1.75). Catalysed by uroporphyrinogen III methyltransferase / synthase: HL41_03640.
(7) Uroporphyrinogen III => Coproporphyrinogen III. Reaction R03197. No gene is listed for this step.
(8) Coproporphyrinogen III => Protoporphyrinogen IX. Reaction R03220 or R06895. No gene is listed for this step.
(9) Protoporphyrinogen IX => Protoporphyrin. Reaction R03222 or R09489 or R12605. No gene is listed for this step.
(10) Protoporphyrin => Heme. Reaction R00310. No gene is listed for this step.

[Pimeloyl-ACP biosynthesis, BioC-BioH pathway, malonyl-ACP => pimeloyl-ACP (module M00572, partly present)]
(1) Malonyl-[acyl-carrier protein] => Malonyl-[acp] methyl ester. Reaction R09543. No gene is listed for this step.
(2) Malonyl-[acp] methyl ester => 3-Ketoglutaryl-[acp] methyl ester. Malonyl-[acp] methyl ester + Malonyl-[acyl-carrier protein] <=> 3-Ketoglutaryl-[acp] methyl ester + CO2 + Acyl-carrier protein (R10115, EC 2.3.1.179). Catalysed by 3-oxoacyl-[acyl-carrier-protein] synthase II: HL41_00170.
(3) 3-Ketoglutaryl-[acp] methyl ester => 3-Hydroxyglutaryl-[acp] methyl ester. 3-Ketoglutaryl-[acp] methyl ester + NADPH + H+ <=> 3-Hydroxyglutaryl-[acp] methyl ester + NADP+ (R10116, EC 1.1.1.100). Catalysed by 3-oxoacyl-[acyl-carrier protein] reductase: HL41_05755.
(4) 3-Hydroxyglutaryl-[acp] methyl ester => Enoylglutaryl-[acp] methyl ester. 3-Hydroxyglutaryl-[acp] methyl ester <=> Enoylglutaryl-[acp] methyl ester + H2O (R10117, EC 4.2.1.59). Catalysed by 3-hydroxyacyl-[acyl-carrier-protein] dehydratase: HL41_04980.
(5) Enoylglutaryl-[acp] methyl ester => Glutaryl-[acp] methyl ester. Reaction R10118. No gene is listed for this step.
(6) Glutaryl-[acp] methyl ester => 3-Ketopimeloyl-[acp] methyl ester. Glutaryl-[acp] methyl ester + Malonyl-[acyl-carrier protein] <=> 3-Ketopimeloyl-[acp] methyl ester + CO2 + Acyl-carrier protein (R10119, EC 2.3.1.179). Catalysed by 3-oxoacyl-[acyl-carrier-protein] synthase II: HL41_00170.
(7) 3-Ketopimeloyl-[acp] methyl ester => 3-Hydroxypimeloyl-[acp] methyl ester. 3-Ketopimeloyl-[acp] methyl ester + NADPH + H+ <=> 3-Hydroxypimeloyl-[acp] methyl ester + NADP+ (R10120, EC 1.1.1.100). Catalysed by 3-oxoacyl-[acyl-carrier protein] reductase: HL41_05755.
(8) 3-Hydroxypimeloyl-[acp] methyl ester => Enoylpimeloyl-[acp] methyl ester. 3-Hydroxypimeloyl-[acp] methyl ester <=> Enoylpimeloyl-[acp] methyl ester + H2O (R10121, EC 4.2.1.59). Catalysed by 3-hydroxyacyl-[acyl-carrier-protein] dehydratase: HL41_04980.
(9) Enoylpimeloyl-[acp] methyl ester => Pimeloyl-[acyl-carrier protein] methyl ester. Reaction R10122. No gene is listed for this step.
(10) Pimeloyl-[acyl-carrier protein] methyl ester => Pimeloyl-[acyl-carrier protein]. Reaction R09725. No gene is listed for this step.

[Molybdenum cofactor biosynthesis, GTP => molybdenum cofactor (module M00880, partly present)]
(1) GTP => (8S)-3',8-Cyclo-7,8-dihydroguanosine 5'-triphosphate. GTP + S-Adenosyl-L-methionine + Reduced acceptor <=> (8S)-3',8-Cyclo-7,8-dihydroguanosine 5'-triphosphate + 5'-Deoxyadenosine + L-Methionine + Acceptor (R09394, EC 4.1.99.22). Catalysed by GTP 3',8-cyclase: HL41_00405.
(2) (8S)-3',8-Cyclo-7,8-dihydroguanosine 5'-triphosphate => Precursor Z. (8S)-3',8-Cyclo-7,8-dihydroguanosine 5'-triphosphate + H2O <=> Precursor Z + Diphosphate (R11372, EC 4.6.1.17). Catalysed by cyclic pyranopterin monophosphate synthase: moaC (HL41_05025).
(3) Precursor Z => Molybdopterin. Precursor Z + 2 Thiocarboxy-[sulfur-carrier protein] <=> Molybdopterin + 2 Sulfur-carrier protein (R09395, EC 2.8.1.12). Catalysed by molybdopterin synthase catalytic subunit: HL41_08150.
(4) Molybdopterin => Adenylated molybdopterin. Reaction R09726. No gene is listed for this step.
(5) Adenylated molybdopterin => Molybdoenzyme molybdenum cofactor. Adenylated molybdopterin + Molybdate <=> Molybdoenzyme molybdenum cofactor + AMP + H2O (R09735, EC 2.10.1.1). Catalysed by molybdopterin molybdotransferase: HL41_08215, HL41_08570.

[Heme biosynthesis, archaea, siroheme => heme (module M00847, partly present)]
(1) Siroheme => 12,18-Didecarboxysiroheme. Siroheme <=> 12,18-Didecarboxysiroheme + 2 CO2 (R12000, EC 4.1.1.111). Catalysed by siroheme decarboxylase: HL41_00210, HL41_04215, HL41_04985.
(2) 12,18-Didecarboxysiroheme <=> Fe-coproporphyrin III (R12001). Catalysed by Fe-coproporphyrin III synthase: HL41_01935.
(3) Fe-coproporphyrin III => Heme. Reaction R12002 or R11522. No gene is listed for this step.

[Further reactions]
  Uroporphyrinogen III => Precorrin 2. 2 S-Adenosyl-L-methionine + Uroporphyrinogen III <=> 2 S-Adenosyl-L-homocysteine + Precorrin 2 (R03194, EC 2.1.1.107). Catalysed by uroporphyrinogen III methyltransferase / synthase: HL41_03640.
  Cobyrinate => Cob(II)yrinate a,c diamide. Cobyrinate + 2 L-Glutamine + 2 ATP + 2 H2O <=> Cob(II)yrinate a,c diamide + 2 L-Glutamate + 2 ADP + 2 Orthophosphate (R05815, EC 6.3.5.11). Catalysed by cobyrinic acid a,c-diamide synthase: HL41_01650.
  Hydrogenobyrinate => Hydrogenobyrinate a,c diamide. Hydrogenobyrinate + 2 L-Glutamine + 2 ATP + 2 H2O <=> Hydrogenobyrinate a,c diamide + 2 Orthophosphate + 2 L-Glutamate + 2 ADP (R05224, EC 6.3.5.9). Catalysed by cobyrinic acid a,c-diamide synthase: HL41_01650.
  GTP => 2,5-Diamino-6-(5-phospho-D-ribosylamino)pyrimidin-4(3H)-one. GTP + 4 H2O <=> Formate + 2,5-Diamino-6-(5-phospho-D-ribosylamino)pyrimidin-4(3H)-one + 2 Orthophosphate (R00425, EC 3.5.4.25). Catalysed by 3,4-dihydroxy 2-butanone 4-phosphate synthase / GTP cyclohydrolase II: HL41_00245.
  D-Ribulose 5-phosphate => L-3,4-Dihydroxybutan-2-one 4-phosphate. D-Ribulose 5-phosphate <=> L-3,4-Dihydroxybutan-2-one 4-phosphate + Formate (R07281, EC 4.1.99.12). Catalysed by 3,4-dihydroxy 2-butanone 4-phosphate synthase / GTP cyclohydrolase II: HL41_00245.
  5-Amino-6-(1-D-ribitylamino)uracil + L-3,4-Dihydroxybutan-2-one 4-phosphate => 6,7-Dimethyl-8-(D-ribityl)lumazine. 5-Amino-6-(1-D-ribitylamino)uracil + L-3,4-Dihydroxybutan-2-one 4-phosphate <=> 6,7-Dimethyl-8-(D-ribityl)lumazine + 2 H2O + Orthophosphate (R04457, EC 2.5.1.78). Catalysed by 6,7-dimethyl-8-ribityllumazine synthase: ribH (HL41_06170).
  6,7-Dimethyl-8-(D-ribityl)lumazine => Riboflavin. 2 6,7-Dimethyl-8-(D-ribityl)lumazine <=> Riboflavin + 5-Amino-6-(1-D-ribitylamino)uracil (R00066, EC 2.5.1.9). Catalysed by riboflavin synthase: HL41_04745.
  L-Tyrosine => Iminoglycine. L-Tyrosine + S-Adenosyl-L-methionine + Reduced acceptor <=> Iminoglycine + 4-Cresol + 5'-Deoxyadenosine + L-Methionine + Acceptor (R10246, EC 4.1.99.19). Catalysed by 2-iminoacetate synthase: thiH (HL41_08440).
  Demethylmenaquinol => Menaquinol. Demethylmenaquinol + S-Adenosyl-L-methionine <=> Menaquinol + S-Adenosyl-L-homocysteine (R09736, EC 2.1.1.163). Catalysed by demethylmenaquinone methyltransferase / 2-methoxy-6-polyprenyl-1,4-benzoquinol methylase: HL41_07400.
  4-Hydroxybenzoate + all-trans-Polyprenyl diphosphate => 4-Hydroxy-3-polyprenylbenzoate. all-trans-Polyprenyl diphosphate + 4-Hydroxybenzoate <=> 4-Hydroxy-3-polyprenylbenzoate + Diphosphate (R05000, EC 2.5.1.39). Catalysed by 4-hydroxybenzoate polyprenyltransferase: HL41_05160.
  4-Hydroxy-3-polyprenylbenzoate => 2-Polyprenylphenol. 2-Polyprenylphenol + CO2 <=> 4-Hydroxy-3-polyprenylbenzoate (R04985, EC 4.1.1.98). Catalysed by 4-hydroxy-3-polyprenylbenzoate decarboxylase: HL41_08520; flavin prenyltransferase: HL41_02940.
  2-Methoxy-6-all-trans-polyprenyl-1,4-benzoquinol => 5-Methoxy-2-methyl-3-(all-trans-polyprenyl)benzene-1,4-diol. S-Adenosyl-L-methionine + 2-Methoxy-6-all-trans-polyprenyl-1,4-benzoquinol <=> S-Adenosyl-L-homocysteine + 5-Methoxy-2-methyl-3-(all-trans-polyprenyl)benzene-1,4-diol (R09737, EC 2.1.1.201). Catalysed by demethylmenaquinone methyltransferase / 2-methoxy-6-polyprenyl-1,4-benzoquinol methylase: HL41_07400.
  Cob(II)yrinate a,c diamide => Adenosyl cobyrinate a,c diamide. 2 ATP + 2 Cob(II)yrinate a,c diamide + [Reduced NADPH---hemoprotein reductase] <=> 2 Triphosphate + 2 Adenosyl cobyrinate a,c diamide + [Oxidized NADPH---hemoprotein reductase] (R12184, EC 2.5.1.17). Catalysed by cob(I)alamin adenosyltransferase: HL41_07420.
  2,5-Diamino-6-(5-phospho-D-ribosylamino)pyrimidin-4(3H)-one => 2,5-Diamino-6-(5-phospho-D-ribitylamino)pyrimidin-4(3H)-one. 2,5-Diamino-6-(5-phospho-D-ribosylamino)pyrimidin-4(3H)-one + NADH + H+ <=> 2,5-Diamino-6-(5-phospho-D-ribitylamino)pyrimidin-4(3H)-one + NAD+ (R09375, EC 1.1.1.302). Catalysed by 2,5-diamino-6-(ribosylamino)-4(3H)-pyrimidinone 5'-phosphate reductase: HL41_01570.
  2,5-Diamino-6-(5-phospho-D-ribosylamino)pyrimidin-4(3H)-one => 2,5-Diamino-6-(5-phospho-D-ribitylamino)pyrimidin-4(3H)-one. 2,5-Diamino-6-(5-phospho-D-ribosylamino)pyrimidin-4(3H)-one + NADPH + H+ <=> 2,5-Diamino-6-(5-phospho-D-ribitylamino)pyrimidin-4(3H)-one + NADP+ (R09376, EC 1.1.1.302). Catalysed by 2,5-diamino-6-(ribosylamino)-4(3H)-pyrimidinone 5'-phosphate reductase: HL41_01570.
  6-(Hydroxymethyl)-7,8-dihydropterin => Dihydropteroate. 6-(Hydroxymethyl)-7,8-dihydropterin + 4-Aminobenzoate <=> Dihydropteroate + H2O (R03066, EC 2.5.1.15). Catalysed by dihydropteroate synthase: HL41_02750.
  6-Hydroxymethyl-7,8-dihydropterin diphosphate => Dihydropteroate. 6-Hydroxymethyl-7,8-dihydropterin diphosphate + 4-Aminobenzoate <=> Diphosphate + Dihydropteroate (R03067, EC 2.5.1.15). Catalysed by dihydropteroate synthase: HL41_02750.
  D-Glucose 1-phosphate => UDP-glucose. UTP + D-Glucose 1-phosphate <=> Diphosphate + UDP-glucose (R00289, EC 2.7.7.9). Catalysed by UTP--glucose-1-phosphate uridylyltransferase: HL41_01910.
  UDP-glucose => UDP-glucuronate. UDP-glucose + H2O + 2 NAD+ <=> UDP-glucuronate + 2 NADH + 2 H+ (R00286, EC 1.1.1.22). Catalysed by UDPglucose 6-dehydrogenase: HL41_01970.
  O-Phospho-4-hydroxy-L-threonine => 2-Amino-3-oxo-4-phosphonooxybutyrate. O-Phospho-4-hydroxy-L-threonine + NAD+ <=> 2-Amino-3-oxo-4-phosphonooxybutyrate + NADH + H+ (R05681, EC 1.1.1.262). Catalysed by 4-hydroxythreonine-4-phosphate dehydrogenase: HL41_01165.
  2-Amino-3-oxo-4-phosphonooxybutyrate => 3-Amino-2-oxopropyl phosphate. 2-Amino-3-oxo-4-phosphonooxybutyrate <=> 3-Amino-2-oxopropyl phosphate + CO2 (R07406, EC 1.1.1.262). Catalysed by 4-hydroxythreonine-4-phosphate dehydrogenase: HL41_01165.
  3-Amino-2-oxopropyl phosphate => Pyridoxine phosphate. 3-Amino-2-oxopropyl phosphate + 1-Deoxy-D-xylulose 5-phosphate <=> Pyridoxine phosphate + Orthophosphate + 2 H2O (R05838, EC 2.6.99.2). Catalysed by pyridoxine 5-phosphate synthase: HL41_00835.
  L-Glutamine => Carbamoyl phosphate. 2 ATP + L-Glutamine + HCO3- + H2O <=> 2 ADP + Orthophosphate + L-Glutamate + Carbamoyl phosphate (R00575, EC 6.3.5.5). Catalysed by carbamoyl-phosphate synthase large subunit: carB (HL41_03105); carbamoyl-phosphate synthase small subunit: HL41_05900.
  Carbamoyl phosphate => N-Carbamoyl-L-aspartate. Carbamoyl phosphate + L-Aspartate <=> Orthophosphate + N-Carbamoyl-L-aspartate (R01397, EC 2.1.3.2). Catalysed by aspartate carbamoyltransferase catalytic subunit: HL41_07455.
  N-Carbamoyl-L-aspartate => (S)-Dihydroorotate. (S)-Dihydroorotate + H2O <=> N-Carbamoyl-L-aspartate (R01993, EC 3.5.2.3). Catalysed by dihydroorotase: HL41_07450.
  (S)-Dihydroorotate => Orotate. (S)-Dihydroorotate + NAD+ <=> Orotate + H+ + NADH (R01869, EC 1.3.1.14). Catalysed by dihydroorotate dehydrogenase electron transfer subunit: HL41_09155.
  Orotidine 5'-phosphate => UMP. Orotidine 5'-phosphate <=> UMP + CO2 (R00965, EC 4.1.1.23). Catalysed by orotidine-5'-phosphate decarboxylase: HL41_04570.
  (2R)-O-Phospho-3-sulfolactate => (2R)-3-Sulfolactate. (2R)-O-Phospho-3-sulfolactate + H2O <=> (2R)-3-Sulfolactate + Orthophosphate (R05789, EC 3.1.3.71). Catalysed by 2-phosphosulfolactate phosphatase: HL41_03860.
  Phylloquinone => Phylloquinol. Phylloquinone + NADH + H+ <=> Phylloquinol + NAD+ (R03816, EC 1.6.5.2). Catalysed by NAD(P)H dehydrogenase (quinone): HL41_00600.
  GTP => 7,8-Dihydroneopterin 3'-triphosphate. GTP + H2O <=> 7,8-Dihydroneopterin 3'-triphosphate + Formate (R00424, EC 3.5.4.16). Catalysed by GTP cyclohydrolase IB: HL41_07610; GTP cyclohydrolase I: HL41_00670.
  7,8-Dihydroneopterin 3'-triphosphate => 6-Pyruvoyltetrahydropterin. 7,8-Dihydroneopterin 3'-triphosphate <=> 6-Pyruvoyltetrahydropterin + Triphosphate (R04286, EC 4.2.3.12). Catalysed by 6-pyruvoyltetrahydropterin/6-carboxytetrahydropterin synthase: HL41_03300.
  4-Methyl-5-(2-phosphooxyethyl)thiazole + 4-Amino-5-hydroxymethyl-2-methylpyrimidine diphosphate => Thiamin monophosphate. 4-Amino-5-hydroxymethyl-2-methylpyrimidine diphosphate + 4-Methyl-5-(2-phosphooxyethyl)thiazole <=> Diphosphate + Thiamin monophosphate (R03223, EC 2.5.1.3). Catalysed by thiamine-phosphate pyrophosphorylase: HL41_07235.
  Menaquinone => Menaquinol. Menaquinone + H+ + NADH <=> Menaquinol + NAD+ (R02964, EC 1.6.5.2). Catalysed by NAD(P)H dehydrogenase (quinone): HL41_00600.
  NAD+ => NADP+. ATP + NAD+ <=> ADP + NADP+ (R00104, EC 2.7.1.23). Catalysed by NAD+ kinase: HL41_06765.
  6-Hydroxymethyl-7,8-dihydropterin diphosphate => N-[(7,8-Dihydropterin-6-yl)methyl]-4-(beta-D-ribofuranosyl)aniline 5'-phosphate. 6-Hydroxymethyl-7,8-dihydropterin diphosphate + 4-(beta-D-Ribofuranosyl)aniline 5'-phosphate <=> N-[(7,8-Dihydropterin-6-yl)methyl]-4-(beta-D-ribofuranosyl)aniline 5'-phosphate + Diphosphate (R10339, EC 2.5.1.105). Catalysed by 7,8-dihydropterin-6-yl-methyl-4-(beta-D-ribofuranosyl)aminobenzene 5'-phosphate synthase: HL41_04850.
  UDP-glucuronate <=> UDP-D-galacturonate (R01385, EC 5.1.3.6). Catalysed by UDP-glucuronate 4-epimerase: HL41_00470.
  4-Amino-5-hydroxymethyl-2-methylpyrimidine => 4-Amino-2-methyl-5-(phosphooxymethyl)pyrimidine. ATP + 4-Amino-5-hydroxymethyl-2-methylpyrimidine <=> ADP + 4-Amino-2-methyl-5-(phosphooxymethyl)pyrimidine (R03471, EC 2.7.1.49). Catalysed by hydroxymethylpyrimidine/phosphomethylpyrimidine kinase: HL41_04090.
  L-Methionine => S-Adenosyl-L-methionine. Orthophosphate + Diphosphate + S-Adenosyl-L-methionine <=> ATP + L-Methionine + H2O (R00177, EC 2.5.1.6). Catalysed by S-adenosylmethionine synthetase: HL41_04735.
  Cob(I)alamin => Cobamide coenzyme. ATP + Cob(I)alamin <=> Triphosphate + Cobamide coenzyme (R01492, EC 2.5.1.17). Catalysed by cob(I)alamin adenosyltransferase: HL41_07420.
  L-Cysteine => [Enzyme]-S-sulfanylcysteine. [Enzyme]-cysteine + L-Cysteine <=> [Enzyme]-S-sulfanylcysteine + L-Alanine (R07460, EC 2.8.1.7). Catalysed by cysteine desulfurase: HL41_06805.

[Modules complete in this genome]
  Adenine ribonucleotide biosynthesis, IMP => ADP,ATP (M00049)
  Pyrimidine ribonucleotide biosynthesis, UMP => UDP/UTP,CDP/CTP (M00052)
  C1-unit interconversion, prokaryotes (M00140)
  NAD biosynthesis, aspartate => quinolinate => NAD (M00115)
  Pantothenate biosynthesis, valine/L-aspartate => pantothenate (M00119)
  Coenzyme A biosynthesis, pantothenate => CoA (M00120)
  Thiamine biosynthesis, archaea, AIR (+ NAD+) => TMP/TPP (M00896)
  Menaquinone biosynthesis, futalosine pathway (M00930)
